Tetracycline biosynthesis in Granulicella tundricola MP5ACTX9
Subsystem of Path2Models BMID000000141380, a genome-scale metabolic model of Granulicella tundricola MP5ACTX9. It holds 1 reaction and 4 genes.
The model assigns no subsystems; reactions are grouped by the KEGG pathway of their KEGG reaction, so a group may be only a fragment of its pathway. Arrows are two-way because the pipeline did not curate directions.

1. Acetyl-CoA:carbon-dioxide ligase (ADP-forming), EC 6.4.1.2
   H(+) + malonyl-CoA(5-) + ADP + phosphate <=> acetyl-CoA(4-) + ATP + bicarbonate  (intracellular)
   Genes: AciX9_1888 or AciX9_1889 or AciX9_2198 or AciX9_3747
   KEGG R00742